Path2Models BMID000000141124: D-Glutamine and D-glutamate metabolism
Organism: Geobacter sp. (strain FRC-32)
6 reactions and 8 genes.
The model assigns no subsystems; reactions are grouped by the KEGG pathway of their KEGG reaction, so a group may be only a fragment of its pathway. Arrows are two-way because the pipeline did not curate directions.

- H(+) + ADP + phosphate + UDP-N-acetylmuramoyl-L-alanyl-D-glutamate(4-) ⇌ UDP-N-acetylmuramoyl-L-alaninate(3-) + ATP + D-glutamate in the intracellular. UDP-N-acetylmuramoyl-L-alanine:D-glutamate ligase(ADP-forming) (EC 6.3.2.9), encoded by Geob_0778.
- L-glutamate ⇌ D-glutamate in the intracellular. glutamate racemase (EC 5.1.1.3), encoded by Geob_1363.
- H(+) + UDP-N-acetylmuramoyl-L-alaninate(3-) + ADP + phosphate ⇌ ATP + L-alanine zwitterion + UDP-N-acetyl-alpha-D-muramate in the intracellular. UDP-N-acetylmuramate:L-alanine ligase (ADP-forming) (EC 6.3.2.8), encoded by Geob_0781.
- H2O + L-glutamine zwitterion ⇌ NH4(+) + L-glutamate in the intracellular. L-Glutamine amidohydrolase (EC 1.4.1.13, 1.4.7.1, 3.5.1.2, 3.5.1.38, 4.3.3.6, 6.3.5.4, 6.3.5.5), encoded by Geob_2993.
- H2O + NAD(+) + L-glutamate ⇌ H(+) + NADH(2-) + NH4(+) + 2-oxoglutarate in the intracellular. L-glutamate:NAD+ oxidoreductase (deaminating) (EC 1.4.1.2, 1.4.1.3, 1.4.1.4), encoded by Geob_1764 or Geob_2399 or Geob_1318 or Geob_1822.
- H2O + NADP(+) + L-glutamate ⇌ H(+) + NH4(+) + 2-oxoglutarate + NADPH in the intracellular. L-Glutamate:NADP+ oxidoreductase (deaminating) (EC 1.4.1.13, 1.4.1.2, 1.4.1.3, 1.4.1.4), encoded by Geob_2399 or Geob_1318 or Geob_1764 or Geob_1822.